HS (PaulineGHG/aucomana): L-valine degradation I
Organism: an organism or community that the file does not name
3 reactions and 3 genes.

1. 3-HYDROXYISOBUTYRATE-DEHYDROGENASE-RXN
   (S)-3-hydroxy-isobutanoate + NAD+ -> H+ + NADH + (S)-methylmalonate-semialdehyde  (cytosol)
   Genes: CP000802_1_0583

2. branched-chain-amino-acid transaminase
   L-valine + 2-oxoglutarate <-> L-glutamate + 3-methyl-2-oxobutanoate  (cytosol)
   Genes: CP000802_1_3987

3. methylacrylyl-CoA hydratase
   (S)-3-hydroxy-isobutanoyl-CoA <-> H2O + methylacrylyl-CoA  (cytosol)
   Genes: CP000802_1_4451